A KEGG organism pathway
Organism: Pseudalgibacter alginicilyticus (Prokaryotes > Bacteria > Bacteroidota > Pseudalgibacter)
Derived from the reference map by orthology, which does not show that the pathway is active here.

## Reaction sequence 1
(1) D-Fructose 6-phosphate + D-Glyceraldehyde 3-phosphate <=> D-Erythrose 4-phosphate + D-Xylulose 5-phosphate (R01067, EC 2.2.1.1). Catalysed by transketolase: APS56_00565.
(2) D-Erythrose 4-phosphate + D-Fructose 6-phosphate <=> Sedoheptulose 7-phosphate + D-Glyceraldehyde 3-phosphate. Sedoheptulose 7-phosphate + D-Glyceraldehyde 3-phosphate <=> D-Erythrose 4-phosphate + D-Fructose 6-phosphate (R08575, EC 2.2.1.2). Catalysed by transaldolase: APS56_00570.
(3) Sedoheptulose 7-phosphate + D-Glyceraldehyde 3-phosphate <=> D-Ribose 5-phosphate + D-Xylulose 5-phosphate (R01641, EC 2.2.1.1). Catalysed by transketolase: APS56_00565.
(4) D-Xylulose 5-phosphate <=> D-Ribulose 5-phosphate. D-Ribulose 5-phosphate <=> D-Xylulose 5-phosphate (R01529, EC 5.1.3.1). Catalysed by ribulose-phosphate 3-epimerase: APS56_08405.
(5) D-Ribulose 5-phosphate <=> D-Ribose 5-phosphate. D-Ribose 5-phosphate <=> D-Ribulose 5-phosphate (R01056, EC 5.3.1.6). Catalysed by ribose 5-phosphate isomerase B: APS56_10965.

## Reaction sequence 2
(1) Sulfate <=> Adenylyl sulfate. ATP + Sulfate <=> Diphosphate + Adenylyl sulfate (R00529, EC 2.7.7.4). Catalysed by sulfate adenylyltransferase subunit 1: APS56_07400; sulfate adenylyltransferase subunit 2: APS56_07405.
(2) Adenylyl sulfate <=> 3'-Phosphoadenylyl sulfate. ATP + Adenylyl sulfate <=> ADP + 3'-Phosphoadenylyl sulfate (R00509, EC 2.7.1.25). Catalysed by adenylylsulfate kinase: APS56_05395.
(3) 3'-Phosphoadenylyl sulfate <=> Sulfite. Thioredoxin + 3'-Phosphoadenylyl sulfate <=> Thioredoxin disulfide + Sulfite + Adenosine 3',5'-bisphosphate (R02021, EC 1.8.4.8). Catalysed by phosphoadenosine phosphosulfate reductase: APS56_07410.
(4) Sulfite <=> Hydrogen sulfide. Hydrogen sulfide + 3 NADP+ + 3 H2O <=> Sulfite + 3 NADPH + 3 H+ (R00858, EC 1.8.1.2). Catalysed by sulfite reductase (NADPH) flavoprotein alpha-component: APS56_11580. Alternatively: Hydrogen sulfide + 6 Oxidized ferredoxin + 3 H2O <=> Sulfite + 6 Reduced ferredoxin + 6 H+ (R00859, EC 1.8.7.1). Catalysed by sulfite reductase (ferredoxin): APS56_07395.

## Reaction sequence 3
(1) D-Galacturonate <=> D-Tagaturonate (R01983, EC 5.3.1.12). Catalysed by glucuronate isomerase: APS56_00520, APS56_12625.
(2) D-Tagaturonate <=> D-Altronate. D-Altronate + NAD+ <=> D-Tagaturonate + NADH + H+ (R02555, EC 1.1.1.58). Catalysed by tagaturonate reductase: APS56_12630.
(3) D-Altronate <=> 2-Dehydro-3-deoxy-D-gluconate. D-Altronate <=> 2-Dehydro-3-deoxy-D-gluconate + H2O (R01540, EC 4.2.1.7). Catalysed by altronate hydrolase: APS56_05905, APS56_12635.
(4) 2-Dehydro-3-deoxy-D-gluconate <=> 2-Dehydro-3-deoxy-6-phospho-D-gluconate. ATP + 2-Dehydro-3-deoxy-D-gluconate <=> ADP + 2-Dehydro-3-deoxy-6-phospho-D-gluconate (R01541, EC 2.7.1.45). Catalysed by 2-dehydro-3-deoxygluconokinase: APS56_00530, APS56_03680.
(5) 2-Dehydro-3-deoxy-6-phospho-D-gluconate <=> Pyruvate + D-Glyceraldehyde 3-phosphate. 2-Dehydro-3-deoxy-6-phospho-D-gluconate <=> D-Glyceraldehyde 3-phosphate + Pyruvate (R05605, EC 4.1.2.14). Catalysed by 2-dehydro-3-deoxyphosphogluconate aldolase / (4S)-4-hydroxy-2-oxoglutarate aldolase: APS56_00525.

## Reaction sequence 4
(1) Acetyl-CoA <=> Acetyl phosphate. Acetyl-CoA + Orthophosphate <=> CoA + Acetyl phosphate (R00230, EC 2.3.1.8). Catalysed by phosphate acetyltransferase: APS56_07335.
(2) Acetyl phosphate <=> Acetate. ATP + Acetate <=> ADP + Acetyl phosphate (R00315, EC 2.7.2.1). Catalysed by acetate kinase: APS56_07340.

## Reaction sequence 5
(1) Phosphoenolpyruvate + CO2 <=> Oxaloacetate. Orthophosphate + Oxaloacetate <=> H2O + Phosphoenolpyruvate + CO2 (R00345, EC 4.1.1.31). Catalysed by phosphoenolpyruvate carboxylase: APS56_09465.
(2) Oxaloacetate <=> (S)-Malate. (S)-Malate + NAD+ <=> Oxaloacetate + NADH + H+ (R00342, EC 1.1.1.37). Catalysed by malate dehydrogenase: APS56_13830.

## Reaction sequence 6 (genes listed for only part of it)
(1) Acetyl-CoA <=> Pyruvate. 2 Reduced ferredoxin + Acetyl-CoA + CO2 + 2 H+ <=> 2 Oxidized ferredoxin + Pyruvate + CoA (R01196, EC 1.2.7.1). Catalysed by pyruvate-ferredoxin/flavodoxin oxidoreductase: APS56_12455. Alternatively: Pyruvate + CoA + Oxidized flavodoxin <=> Acetyl-CoA + CO2 + Reduced flavodoxin (R10866, EC 1.2.8.1). Catalysed by pyruvate-ferredoxin/flavodoxin oxidoreductase: APS56_12455.
(2) Pyruvate <=> Phosphoenolpyruvate. Reaction R00199 or R00206. No gene is listed for this step.
(3) Phosphoenolpyruvate <=> Oxaloacetate. Reaction R00345 (APS56_09465), as in step 1 of reaction sequence 5.
Alternative to steps 2-3: Pyruvate <=> Oxaloacetate. ATP + Pyruvate + HCO3- <=> ADP + Orthophosphate + Oxaloacetate (R00344, EC 6.4.1.1). Catalysed by pyruvate carboxylase: APS56_07990.
(4) Oxaloacetate <=> (S)-Malate. Reaction R00342 (APS56_13830), as in step 2 of reaction sequence 5.
(5) (S)-Malate <=> Fumarate. (S)-Malate <=> Fumarate + H2O (R01082, EC 4.2.1.2). Catalysed by fumarate hydratase, class II: fumC (APS56_16135).
(6) Fumarate <=> Succinate. Quinone + Succinate <=> Hydroquinone + Fumarate (R02164, EC 1.3.5.1). Catalysed by succinate dehydrogenase flavoprotein subunit: sdhA (APS56_11740); succinate dehydrogenase iron-sulfur subunit: APS56_11735; succinate dehydrogenase cytochrome b subunit: APS56_11745.
(7) Succinate <=> Succinyl-CoA. ATP + Succinate + CoA <=> ADP + Orthophosphate + Succinyl-CoA (R00405, EC 6.2.1.5). Catalysed by succinyl-CoA synthetase alpha subunit: APS56_02010; succinyl-CoA synthetase beta subunit: sucC (APS56_04270).
(8) Succinyl-CoA <=> 2-Oxoglutarate. Reaction R01197. No gene is listed for this step.
(9) 2-Oxoglutarate <=> Isocitrate. Isocitrate + NADP+ <=> 2-Oxoglutarate + CO2 + NADPH + H+ (R00267, EC 1.1.1.42). Catalysed by isocitrate dehydrogenase: APS56_00070.
(10) Isocitrate <=> cis-Aconitate. Isocitrate <=> cis-Aconitate + H2O (R01900, EC 4.2.1.3). Catalysed by aconitate hydratase 2 / 2-methylisocitrate dehydratase: APS56_16610; aconitate hydratase A / 2-methylisocitrate dehydratase: APS56_16615.
(11) cis-Aconitate <=> Citrate. Citrate <=> cis-Aconitate + H2O (R01325, EC 4.2.1.3). Catalysed by aconitate hydratase 2 / 2-methylisocitrate dehydratase: APS56_16610; aconitate hydratase A / 2-methylisocitrate dehydratase: APS56_16615.
(12) Citrate <=> (3S)-Citryl-CoA. Reaction R01322. No gene is listed for this step.
(13) (3S)-Citryl-CoA <=> Oxaloacetate + Acetyl-CoA. Reaction R00354. No gene is listed for this step.

## Reaction sequence 7 (genes listed for only part of it)
(1) CO2 + D-Ribulose 1,5-bisphosphate <=> 3-Phospho-D-glycerate. Reaction R00024. No gene is listed for this step.
(2) 3-Phospho-D-glycerate <=> 3-Phospho-D-glyceroyl phosphate. ATP + 3-Phospho-D-glycerate <=> ADP + 3-Phospho-D-glyceroyl phosphate (R01512, EC 2.7.2.3). Catalysed by phosphoglycerate kinase: pgk (APS56_10870).
(3) 3-Phospho-D-glyceroyl phosphate <=> D-Glyceraldehyde 3-phosphate. D-Glyceraldehyde 3-phosphate + Orthophosphate + NAD+ <=> 3-Phospho-D-glyceroyl phosphate + NADH + H+ (R01061, EC 1.2.1.12). Catalysed by glyceraldehyde 3-phosphate dehydrogenase (phosphorylating): APS56_02870, APS56_14720.
(4) D-Glyceraldehyde 3-phosphate <=> Glycerone phosphate (R01015, EC 5.3.1.1). Catalysed by triosephosphate isomerase (TIM): APS56_04945.
(5) D-Glyceraldehyde 3-phosphate + Glycerone phosphate <=> D-Fructose 1,6-bisphosphate. D-Fructose 1,6-bisphosphate <=> Glycerone phosphate + D-Glyceraldehyde 3-phosphate (R01068, EC 4.1.2.13). Catalysed by fructose-bisphosphate aldolase, class II: APS56_14320.
(6) D-Fructose 1,6-bisphosphate <=> D-Fructose 6-phosphate. D-Fructose 1,6-bisphosphate + H2O <=> D-Fructose 6-phosphate + Orthophosphate (R00762, EC 3.1.3.11). Catalysed by fructose-1,6-bisphosphatase I: APS56_09495.
(7) D-Fructose 6-phosphate + D-Glyceraldehyde 3-phosphate <=> D-Erythrose 4-phosphate + D-Xylulose 5-phosphate. Reaction R01067 (APS56_00565), as in step 1 of reaction sequence 1.
(8) D-Erythrose 4-phosphate + Glycerone phosphate <=> Sedoheptulose 1,7-bisphosphate. Sedoheptulose 1,7-bisphosphate <=> Glycerone phosphate + D-Erythrose 4-phosphate (R01829, EC 4.1.2.13). Catalysed by fructose-bisphosphate aldolase, class II: APS56_14320.
(9) From the product of step 7: D-Erythrose 4-phosphate + D-Fructose 6-phosphate <=> Sedoheptulose 7-phosphate + D-Glyceraldehyde 3-phosphate. Reaction R08575 (APS56_00570), as in step 2 of reaction sequence 1.
(10) From the product of step 8: Sedoheptulose 1,7-bisphosphate <=> Sedoheptulose 7-phosphate. Reaction R01845. No gene is listed for this step.
(11) Sedoheptulose 7-phosphate + D-Glyceraldehyde 3-phosphate <=> D-Ribose 5-phosphate + D-Xylulose 5-phosphate. Reaction R01641 (APS56_00565), as in step 3 of reaction sequence 1.
(12) D-Ribose 5-phosphate <=> D-Ribulose 5-phosphate. Reaction R01056 (APS56_10965), as in step 5 of reaction sequence 1.
(13) From the product of step 11: D-Xylulose 5-phosphate <=> D-Ribulose 5-phosphate. Reaction R01529 (APS56_08405), as in step 4 of reaction sequence 1.
(14) D-Ribulose 5-phosphate <=> D-Ribulose 1,5-bisphosphate. Reaction R01523. No gene is listed for this step.

## Reaction sequence 8 (genes listed for only part of it)
(1) beta-D-Glucose 6-phosphate <=> D-Glucono-1,5-lactone 6-phosphate. Reaction R02736 or R10907. No gene is listed for this step.
(2) D-Glucono-1,5-lactone 6-phosphate <=> 6-Phospho-D-gluconate. D-Glucono-1,5-lactone 6-phosphate + H2O <=> 6-Phospho-D-gluconate (R02035, EC 3.1.1.31). Catalysed by 6-phosphogluconolactonase: APS56_12550.
(3) 6-Phospho-D-gluconate <=> D-Ribulose 5-phosphate. 6-Phospho-D-gluconate + NADP+ <=> D-Ribulose 5-phosphate + CO2 + NADPH + H+ (R01528, EC 1.1.1.44). Catalysed by 6-phosphogluconate dehydrogenase: APS56_15100. Alternatively: 6-Phospho-D-gluconate + NAD+ <=> D-Ribulose 5-phosphate + CO2 + NADH + H+ (R10221, EC 1.1.1.343). Catalysed by 6-phosphogluconate dehydrogenase: APS56_15100.
(4) D-Ribulose 5-phosphate <=> D-Xylulose 5-phosphate. Reaction R01529 (APS56_08405), as in step 4 of reaction sequence 1.
(5) From the product of step 3: D-Ribulose 5-phosphate <=> D-Ribose 5-phosphate. Reaction R01056 (APS56_10965), as in step 5 of reaction sequence 1.
(6) D-Ribose 5-phosphate + D-Xylulose 5-phosphate <=> Sedoheptulose 7-phosphate + D-Glyceraldehyde 3-phosphate. Reaction R01641 (APS56_00565), as in step 3 of reaction sequence 1.
(7) Sedoheptulose 7-phosphate + D-Glyceraldehyde 3-phosphate <=> D-Erythrose 4-phosphate + D-Fructose 6-phosphate. Reaction R08575 (APS56_00570), as in step 2 of reaction sequence 1.
(8) D-Erythrose 4-phosphate + D-Xylulose 5-phosphate <=> D-Fructose 6-phosphate + D-Glyceraldehyde 3-phosphate. Reaction R01067 (APS56_00565), as in step 1 of reaction sequence 1.
(9) D-Fructose 6-phosphate <=> alpha-D-Glucose 6-phosphate. alpha-D-Glucose 6-phosphate <=> D-Fructose 6-phosphate (R13199, EC 5.3.1.9). Catalysed by glucose-6-phosphate isomerase: pgi (APS56_12155).
(10) alpha-D-Glucose 6-phosphate <=> beta-D-Glucose 6-phosphate (R02739, EC 5.3.1.9). Catalysed by glucose-6-phosphate isomerase: pgi.

## Reaction sequence 9 (genes listed for only part of it)
(1) Glycine <=> L-Serine. 5,10-Methylenetetrahydrofolate + Glycine + H2O <=> Tetrahydrofolate + L-Serine (R00945, EC 2.1.2.1). Catalysed by glycine hydroxymethyltransferase: glyA (APS56_03700).
(2) L-Serine <=> Hydroxypyruvate. Reaction R00588. No gene is listed for this step.
(3) Hydroxypyruvate <=> D-Glycerate. D-Glycerate + NAD+ <=> Hydroxypyruvate + NADH + H+ (R01388, EC 1.1.1.29). Catalysed by glycerate dehydrogenase: APS56_04150.
(4) D-Glycerate <=> 2-Phospho-D-glycerate. D-Glycerate + ATP <=> 2-Phospho-D-glycerate + ADP (R08572, EC 2.7.1.165). Catalysed by glycerate 2-kinase: APS56_12235.
(5) 2-Phospho-D-glycerate <=> Phosphoenolpyruvate. 2-Phospho-D-glycerate <=> Phosphoenolpyruvate + H2O (R00658, EC 4.2.1.11). Catalysed by enolase 1/2/3: eno (APS56_14085).
(6) Phosphoenolpyruvate <=> Oxaloacetate. Reaction R00345 (APS56_09465), as in step 1 of reaction sequence 5.
(7) Oxaloacetate <=> (S)-Malate. Reaction R00342 (APS56_13830), as in step 2 of reaction sequence 5.
(8) (S)-Malate <=> L-Malyl-CoA. Reaction R01256. No gene is listed for this step.
(9) L-Malyl-CoA <=> Glyoxylate. Reaction R00473. No gene is listed for this step.
(10) Glyoxylate <=> Glycine. Reaction R00588. No gene is listed for this step.

## Reaction sequence 10
(1) Nitrate <=> Nitrite. Nitrite + H2O + 2 Oxidized ferredoxin <=> Nitrate + 2 Reduced ferredoxin (R00791, EC 1.7.7.2). Catalysed by ferredoxin-nitrate reductase: APS56_00930.
(2) Nitrite <=> Ammonia. Ammonia + 3 NAD+ + 2 H2O <=> Nitrite + 3 NADH + 3 H+ (R00787, EC 1.7.1.15). Catalysed by nitrite reductase (NADH) large subunit: APS56_00900; nitrite reductase (NADH) small subunit: APS56_00905.

## Further reactions
Acetyl-CoA <=> Malonyl-CoA. ATP + Acetyl-CoA + HCO3- <=> ADP + Orthophosphate + Malonyl-CoA (R00742, EC 6.4.1.2). Catalysed by acetyl-CoA carboxylase, biotin carboxylase subunit: APS56_11195; acetyl-CoA carboxylase carboxyl transferase subunit alpha: APS56_04025; acetyl-CoA carboxylase carboxyl transferase subunit beta: APS56_14315; acetyl-CoA carboxylase biotin carboxyl carrier protein: APS56_11190.
(S)-Methylmalonyl-CoA <=> (R)-Methylmalonyl-CoA. (R)-Methylmalonyl-CoA <=> (S)-Methylmalonyl-CoA (R02765, EC 5.1.99.1). Catalysed by methylmalonyl-CoA/ethylmalonyl-CoA epimerase: APS56_08065.
(R)-Methylmalonyl-CoA <=> Succinyl-CoA (R00833, EC 5.4.99.2). Catalysed by methylmalonyl-CoA mutase: APS56_08030, APS56_08035, APS56_14530.
(S)-3-Hydroxybutanoyl-CoA <=> Acetoacetyl-CoA. (S)-3-Hydroxybutanoyl-CoA + NAD+ <=> Acetoacetyl-CoA + NADH + H+ (R01975, EC 1.1.1.35). Catalysed by 3-hydroxyacyl-CoA dehydrogenase: APS56_07795.
Acetoacetyl-CoA <=> Acetyl-CoA. 2 Acetyl-CoA <=> CoA + Acetoacetyl-CoA (R00238, EC 2.3.1.16, 2.3.1.9). Catalysed by acetyl-CoA C-acetyltransferase: APS56_03250; acetyl-CoA acyltransferase: APS56_07800.
(2S)-Ethylmalonyl-CoA <=> (2R)-Ethylmalonyl-CoA (R09979, EC 5.1.99.1). Catalysed by methylmalonyl-CoA/ethylmalonyl-CoA epimerase: APS56_08065.
Oxaloacetate + Acetyl-CoA <=> Citrate. Citrate + CoA <=> Acetyl-CoA + H2O + Oxaloacetate (R00351, EC 2.3.3.1). Catalysed by citrate synthase: gltA (APS56_14090).
Isocitrate <=> Oxalosuccinate. Isocitrate + NADP+ <=> Oxalosuccinate + NADPH + H+ (R01899, EC 1.1.1.42). Catalysed by isocitrate dehydrogenase: APS56_00070.
Oxalosuccinate <=> 2-Oxoglutarate. Oxalosuccinate <=> 2-Oxoglutarate + CO2 (R00268, EC 1.1.1.42). Catalysed by isocitrate dehydrogenase: APS56_00070.
2-Oxoglutarate <=> L-Glutamate. L-Glutamate + NADP+ + H2O <=> 2-Oxoglutarate + Ammonia + NADPH + H+ (R00248, EC 1.4.1.13, 1.4.1.4). Catalysed by glutamate dehydrogenase (NADP+): APS56_10135; glutamate synthase (NADPH) large chain: APS56_09435; glutamate synthase (NADPH) small chain: gltD (APS56_09430).
Glutaryl-CoA <=> Crotonoyl-CoA. Glutaryl-CoA + Electron-transferring flavoprotein <=> Crotonoyl-CoA + Reduced electron-transferring flavoprotein + CO2 (R02488, EC 1.3.8.6). Catalysed by glutaryl-CoA dehydrogenase: APS56_12525.
2-Hydroxy-6-ketononatrienedioate <=> 2-Hydroxy-2,4-pentadienoate. 2-Hydroxy-6-ketononatrienedioate + H2O <=> 2-Hydroxy-2,4-pentadienoate + Fumarate (R06789, EC 3.7.1.14). Catalysed by 2-hydroxy-6-oxonona-2,4-dienedioate hydrolase: APS56_08505.
Phenylacetyl-CoA <=> 2-(1,2-Epoxy-1,2-dihydrophenyl)acetyl-CoA. Phenylacetyl-CoA + Oxygen + NADPH + H+ <=> 2-(1,2-Epoxy-1,2-dihydrophenyl)acetyl-CoA + H2O + NADP+ (R09838, EC 1.14.13.149). Catalysed by ring-1,2-phenylacetyl-CoA epoxidase subunit PaaE: APS56_10700.
(3S)-3-Hydroxyadipyl-CoA <=> 3-Oxoadipyl-CoA. (3S)-3-Hydroxyadipyl-CoA + NAD+ <=> 3-Oxoadipyl-CoA + NADH + H+ (R06941, EC 1.1.1.157). Catalysed by 3-hydroxybutyryl-CoA dehydrogenase: APS56_00790.
3-Oxoadipyl-CoA <=> Succinyl-CoA. Succinyl-CoA + Acetyl-CoA <=> CoA + 3-Oxoadipyl-CoA (R00829, EC 2.3.1.16). Catalysed by acetyl-CoA acyltransferase: APS56_07800.
Acetate <=> Acetyl-CoA. ATP + Acetate + CoA <=> AMP + Diphosphate + Acetyl-CoA (R00235, EC 6.2.1.1). Catalysed by acetyl-CoA synthetase: APS56_03380.
10-Formyltetrahydrofolate <=> 5,10-Methenyltetrahydrofolate. 5,10-Methenyltetrahydrofolate + H2O <=> 10-Formyltetrahydrofolate + H+ (R01655, EC 3.5.4.9). Catalysed by methylenetetrahydrofolate dehydrogenase (NADP+) / methenyltetrahydrofolate cyclohydrolase: APS56_14170.
5,10-Methenyltetrahydrofolate <=> 5,10-Methylenetetrahydrofolate. 5,10-Methylenetetrahydrofolate + NADP+ <=> 5,10-Methenyltetrahydrofolate + NADPH (R01220, EC 1.5.1.5). Catalysed by methylenetetrahydrofolate dehydrogenase (NADP+) / methenyltetrahydrofolate cyclohydrolase: APS56_14170.
5,10-Methylenetetrahydrofolate <=> 5-Methyltetrahydrofolate. 5-Methyltetrahydrofolate + NAD+ <=> 5,10-Methylenetetrahydrofolate + NADH + H+ (R07168, EC 1.5.1.54). Catalysed by methylenetetrahydrofolate reductase (NADH): APS56_07355.
(2R)-3-Sulfolactate <=> 3-Sulfopyruvate. (2R)-3-Sulfolactate + NAD+ <=> 3-Sulfopyruvate + NADH + H+ (R07136, EC 1.1.1.37). Catalysed by malate dehydrogenase: APS56_13830.
L-Aspartate <=> 4-Phospho-L-aspartate. ATP + L-Aspartate <=> ADP + 4-Phospho-L-aspartate (R00480, EC 2.7.2.4). Catalysed by aspartate kinase: APS56_09505, APS56_11760; bifunctional aspartokinase / homoserine dehydrogenase 1: APS56_03575, APS56_07430.
4-Phospho-L-aspartate <=> L-Aspartate 4-semialdehyde. L-Aspartate 4-semialdehyde + Orthophosphate + NADP+ <=> 4-Phospho-L-aspartate + NADPH + H+ (R02291, EC 1.2.1.11). Catalysed by aspartate-semialdehyde dehydrogenase: APS56_11240.
D-Fructose 6-phosphate <=> D-Fructose 1,6-bisphosphate. ATP + D-Fructose 6-phosphate <=> ADP + D-Fructose 1,6-bisphosphate (R00756, EC 2.7.1.11). Catalysed by 6-phosphofructokinase 1: APS56_02875.
Oxaloacetate <=> Phosphoenolpyruvate. ATP + Oxaloacetate <=> ADP + Phosphoenolpyruvate + CO2 (R00341, EC 4.1.1.49). Catalysed by phosphoenolpyruvate carboxykinase (ATP): APS56_03140.
(S)-Malate <=> Pyruvate + CO2. (S)-Malate + NADP+ <=> Pyruvate + CO2 + NADPH + H+ (R00216, EC 1.1.1.40). Catalysed by malate dehydrogenase (oxaloacetate-decarboxylating)(NADP+): APS56_12975.
Thiosulfate <=> Tetrathionate. 2 Thiosulfate + Decylubiquinone <=> Tetrathionate + Decylubiquinol (R07177, EC 1.8.5.2). Catalysed by thiosulfate dehydrogenase (quinone): APS56_05465.
(Z)-But-2-ene-1,2,3-tricarboxylate <=> (2S,3R)-3-Hydroxybutane-1,2,3-tricarboxylate. (2S,3R)-3-Hydroxybutane-1,2,3-tricarboxylate <=> (Z)-But-2-ene-1,2,3-tricarboxylate + H2O (R04425, EC 4.2.1.99). Catalysed by aconitate hydratase 2 / 2-methylisocitrate dehydratase: APS56_16610; aconitate hydratase A / 2-methylisocitrate dehydratase: APS56_16615.
Nitrous oxide <=> Nitrogen. Nitrogen + 2 Ferricytochrome c + H2O <=> Nitrous oxide + 2 Ferrocytochrome c + 2 H+ (R02804, EC 1.7.2.4). Catalysed by nitrous-oxide reductase: APS56_09160.
Acetaldehyde <=> Acetate. Acetaldehyde + NAD+ + H2O <=> Acetate + NADH + H+ (R00710, EC 1.2.1.3). Catalysed by aldehyde dehydrogenase (NAD+): APS56_15400.
Glycolaldehyde <=> Glycolate. Glycolaldehyde + NAD+ + H2O <=> Glycolate + NADH + H+ (R01333, EC 1.2.1.21). Catalysed by lactaldehyde dehydrogenase / glycolaldehyde dehydrogenase: APS56_15045.
Glycolate <=> Glyoxylate. Glycolate + NAD+ <=> Glyoxylate + NADH + H+ (R00717, EC 1.1.1.29). Catalysed by glycerate dehydrogenase: APS56_04150.
Succinate + 2-Hydroxy-2,4-pentadienoate <=> 2-Hydroxy-6-oxonona-2,4-diene-1,9-dioate. 2-Hydroxy-2,4-pentadienoate + Succinate <=> 2-Hydroxy-6-oxonona-2,4-diene-1,9-dioate + H2O (R02603, EC 3.7.1.14). Catalysed by 2-hydroxy-6-oxonona-2,4-dienedioate hydrolase: APS56_08505.
Pyruvate <=> Phosphoenolpyruvate. ATP + Pyruvate <=> ADP + Phosphoenolpyruvate (R00200, EC 2.7.1.40). Catalysed by pyruvate kinase: APS56_11435.
Pyruvate <=> Acetyl-CoA. Pyruvate + CoA + NAD+ <=> Acetyl-CoA + CO2 + NADH + H+ (R00209, EC 1.2.1.104). Catalysed by pyruvate dehydrogenase E1 component subunit alpha: APS56_06735; pyruvate dehydrogenase E1 component subunit beta: APS56_08805; dihydrolipoyl dehydrogenase: APS56_00815, APS56_03295; pyruvate dehydrogenase E2 component (dihydrolipoyllysine-residue acetyltransferase): APS56_06730.
Pyruvate <=> Acetyl-CoA. Acetyl-CoA + Formate <=> CoA + Pyruvate (R00212, EC 2.3.1.54). Catalysed by formate C-acetyltransferase: APS56_07775.
(S)-3-Hydroxybutanoyl-CoA <=> Acetoacetyl-CoA. (S)-3-Hydroxybutanoyl-CoA + NADP+ <=> Acetoacetyl-CoA + NADPH + H+ (R01976, EC 1.1.1.157). Catalysed by 3-hydroxybutyryl-CoA dehydrogenase: APS56_00790.
L-Glutamate <=> L-Glutamine. 2 L-Glutamate + NADP+ <=> L-Glutamine + 2-Oxoglutarate + NADPH + H+ (R00114, EC 1.4.1.13). Catalysed by glutamate synthase (NADPH) large chain: APS56_09435; glutamate synthase (NADPH) small chain: gltD.
L-Glutamate <=> 2-Oxoglutarate. L-Glutamate + NAD+ + H2O <=> 2-Oxoglutarate + Ammonia + NADH + H+ (R00243, EC 1.4.1.2). Catalysed by glutamate dehydrogenase: APS56_06290.
2-Oxoglutarate <=> Succinyl-CoA. 2-Oxoglutarate + CoA + NAD+ <=> Succinyl-CoA + CO2 + NADH + H+ (R08549, EC 1.2.1.105). Catalysed by 2-oxoglutarate dehydrogenase E1 component: APS56_09135; dihydrolipoyl dehydrogenase: APS56_00815, APS56_03295; 2-oxoglutarate dehydrogenase E2 component (dihydrolipoamide succinyltransferase): APS56_09130, APS56_16530.
L-Glutamate <=> L-Glutamyl-tRNA(Glu). tRNA(Glu) + L-Glutamate + ATP <=> L-Glutamyl-tRNA(Glu) + Diphosphate + AMP (R05578, EC 6.1.1.17). Catalysed by glutamyl-tRNA synthetase: APS56_10915.
L-Glutamyl-tRNA(Glu) <=> (S)-4-Amino-5-oxopentanoate. L-Glutamyl-tRNA(Glu) + NADPH + H+ <=> (S)-4-Amino-5-oxopentanoate + tRNA(Glu) + NADP+ (R04109, EC 1.2.1.70). Catalysed by glutamyl-tRNA reductase: APS56_10460.
(S)-4-Amino-5-oxopentanoate <=> 5-Aminolevulinate. 5-Aminolevulinate <=> (S)-4-Amino-5-oxopentanoate (R02272, EC 5.4.3.8). Catalysed by glutamate-1-semialdehyde 2,1-aminomutase: APS56_13620.
5-Aminolevulinate <=> Porphobilinogen. 2 5-Aminolevulinate <=> Porphobilinogen + 2 H2O (R00036, EC 4.2.1.24). Catalysed by porphobilinogen synthase: APS56_10500.
Porphobilinogen <=> Hydroxymethylbilane. 4 Porphobilinogen + H2O <=> Hydroxymethylbilane + 4 Ammonia (R00084, EC 2.5.1.61). Catalysed by hydroxymethylbilane synthase: APS56_10465.
Hydroxymethylbilane <=> Uroporphyrinogen III. Hydroxymethylbilane <=> Uroporphyrinogen III + H2O (R03165, EC 4.2.1.75). Catalysed by uroporphyrinogen-III synthase: APS56_12320.
Uroporphyrinogen III <=> Precorrin 2. 2 S-Adenosyl-L-methionine + Uroporphyrinogen III <=> 2 S-Adenosyl-L-homocysteine + Precorrin 2 (R03194, EC 2.1.1.107). Catalysed by uroporphyrin-III C-methyltransferase: APS56_07390.
3-Phospho-D-glycerate <=> 3-Phosphonooxypyruvate. 3-Phospho-D-glycerate + NAD+ <=> 3-Phosphonooxypyruvate + NADH + H+ (R01513, EC 1.1.1.95). Catalysed by D-3-phosphoglycerate dehydrogenase / 2-oxoglutarate reductase: APS56_00690, APS56_09530.
D-Glyceraldehyde 3-phosphate <=> 3-Phospho-D-glycerate. D-Glyceraldehyde 3-phosphate + NADP+ + H2O <=> 3-Phospho-D-glycerate + NADPH + H+ (R01058, EC 1.2.1.9). Catalysed by glyceraldehyde-3-phosphate dehydrogenase (NADP+): APS56_08745.
D-Ribose 5-phosphate <=> 5-Phospho-alpha-D-ribose 1-diphosphate. ATP + D-Ribose 5-phosphate <=> AMP + 5-Phospho-alpha-D-ribose 1-diphosphate (R01049, EC 2.7.6.1). Catalysed by ribose-phosphate pyrophosphokinase: APS56_09615.
Glutaconyl-1-CoA <=> Crotonoyl-CoA. Glutaconyl-1-CoA <=> Crotonoyl-CoA + CO2 (R03028, EC 1.3.8.6, 7.2.4.5). Catalysed by carboxybiotin decarboxylase: APS56_08045; glutaconyl-CoA/methylmalonyl-CoA decarboxylase subunit gamma: APS56_08050; glutaconyl-CoA/methylmalonyl-CoA decarboxylase subunit delta: APS56_08055.
L-Serine <=> O-Acetyl-L-serine. L-Serine + Acetyl-CoA <=> O-Acetyl-L-serine + CoA (R00586, EC 2.3.1.30). Catalysed by serine O-acetyltransferase: APS56_07375.
L-Serine <=> 5,10-Methylenetetrahydromethanopterin. L-Serine + 5,6,7,8-Tetrahydromethanopterin <=> 5,10-Methylenetetrahydromethanopterin + Glycine + H2O (R09099, EC 2.1.2.1). Catalysed by glycine hydroxymethyltransferase: glyA.
2-Phospho-D-glycerate <=> 3-Phospho-D-glycerate (R01518, EC 5.4.2.12). Catalysed by 2,3-bisphosphoglycerate-independent phosphoglycerate mutase: APS56_06390.
alpha-D-Glucose 6-phosphate <=> beta-D-Fructose 6-phosphate (R02740, EC 5.3.1.9). Catalysed by glucose-6-phosphate isomerase: pgi.
3-Fumarylpyruvate <=> Fumarate + Pyruvate. 3-Fumarylpyruvate + H2O <=> Fumarate + Pyruvate (R01085, EC 3.7.1.20). Catalysed by fumarylpyruvate hydrolase: APS56_01530.
L-Aspartate 4-semialdehyde <=> (2S,4S)-4-Hydroxy-2,3,4,5-tetrahydrodipicolinate. L-Aspartate 4-semialdehyde + Pyruvate <=> (2S,4S)-4-Hydroxy-2,3,4,5-tetrahydrodipicolinate + H2O (R10147, EC 4.3.3.7). Catalysed by 4-hydroxy-tetrahydrodipicolinate synthase: APS56_16370.
3-Hydroxypimeloyl-CoA <=> 3-Oxopimeloyl-CoA. 3-Hydroxypimeloyl-CoA + NAD+ <=> 3-Oxopimeloyl-CoA + NADH + H+ (R05305, EC 1.1.1.35). Catalysed by 3-hydroxyacyl-CoA dehydrogenase: APS56_07795.
3-Oxopimeloyl-CoA <=> Glutaryl-CoA. 3-Oxopimeloyl-CoA + CoA <=> Glutaryl-CoA + Acetyl-CoA (R05586, EC 2.3.1.16). Catalysed by acetyl-CoA acyltransferase: APS56_07800.
Ammonia <=> L-Glutamine. ATP + L-Glutamate + Ammonia <=> ADP + Orthophosphate + L-Glutamine (R00253, EC 6.3.1.2). Catalysed by glutamine synthetase: APS56_05070, APS56_05075.
3'-Phosphoadenylyl sulfate <=> Adenylyl sulfate. 3'-Phosphoadenylyl sulfate + H2O <=> Adenylyl sulfate + Orthophosphate (R00508, EC 3.1.3.7). Catalysed by 3'(2'), 5'-bisphosphate nucleotidase: APS56_05400; bifunctional oligoribonuclease and PAP phosphatase NrnA: APS56_14395.
O-Succinyl-L-homoserine + Hydrogen sulfide <=> L-Homocysteine + Succinate (R01288, EC 2.5.1.-). Catalysed by O-succinylhomoserine sulfhydrylase: APS56_07425.
Thiosulfate <=> Sulfite. Thiosulfate + Cyanide ion <=> Sulfite + Thiocyanate (R01931, EC 2.8.1.1). Catalysed by thiosulfate/3-mercaptopyruvate sulfurtransferase: APS56_02335.
UDP-glucose <=> UDP-glucuronate. UDP-glucose + H2O + 2 NAD+ <=> UDP-glucuronate + 2 NADH + 2 H+ (R00286, EC 1.1.1.22). Catalysed by UDPglucose 6-dehydrogenase: APS56_02125.
D-Fructose 1-phosphate <=> Glycerone phosphate. D-Fructose 1-phosphate <=> Glycerone phosphate + D-Glyceraldehyde (R02568, EC 4.1.2.13). Catalysed by fructose-bisphosphate aldolase, class II: APS56_14320.
D-Glucose 1-phosphate <=> alpha-D-Glucose. D-Glucose 1-phosphate + H2O <=> alpha-D-Glucose + Orthophosphate (R00947, EC 3.1.3.10). Catalysed by glucose-1-phosphatase: APS56_16320.
alpha-D-Glucose <=> beta-D-Glucose (R01602, EC 5.1.3.3). Catalysed by aldose 1-epimerase: APS56_07915.
D-Glucose 1-phosphate <=> alpha-D-Glucose 6-phosphate (R00959, EC 5.4.2.2). Catalysed by phosphoglucomutase: APS56_15200.
myo-Inositol <=> 2,4,6/3,5-Pentahydroxycyclohexanone. myo-Inositol + NAD+ <=> 2,4,6/3,5-Pentahydroxycyclohexanone + NADH + H+ (R01183, EC 1.1.1.18). Catalysed by myo-inositol 2-dehydrogenase / D-chiro-inositol 1-dehydrogenase: APS56_09555.
D-Glucuronate <=> D-Fructuronate (R01482, EC 5.3.1.12). Catalysed by glucuronate isomerase: APS56_00520, APS56_12625.
Pyridoxamine <=> Pyridoxal. Pyridoxamine + H2O + Oxygen <=> Pyridoxal + Ammonia + Hydrogen peroxide (R01710, EC 1.4.3.5). Catalysed by pyridoxamine 5'-phosphate oxidase: APS56_01675.
Pyridoxine <=> Pyridoxal. Pyridoxine + Oxygen <=> Pyridoxal + Hydrogen peroxide (R01711, EC 1.4.3.5). Catalysed by pyridoxamine 5'-phosphate oxidase: APS56_01675.
L-Homoserine <=> O-Phospho-L-homoserine. ATP + L-Homoserine <=> ADP + O-Phospho-L-homoserine (R01771, EC 2.7.1.39). Catalysed by homoserine kinase: APS56_03580.
O-Phospho-L-homoserine <=> L-Threonine. O-Phospho-L-homoserine + H2O <=> L-Threonine + Orthophosphate (R01466, EC 4.2.3.1). Catalysed by threonine synthase: APS56_03585.
L-Homoserine <=> L-Aspartate 4-semialdehyde. L-Homoserine + NAD+ <=> L-Aspartate 4-semialdehyde + NADH + H+ (R01773, EC 1.1.1.3). Catalysed by bifunctional aspartokinase / homoserine dehydrogenase 1: APS56_03575, APS56_07430.
L-Homoserine <=> L-Aspartate 4-semialdehyde. L-Homoserine + NADP+ <=> L-Aspartate 4-semialdehyde + NADPH + H+ (R01775, EC 1.1.1.3). Catalysed by bifunctional aspartokinase / homoserine dehydrogenase 1: APS56_03575, APS56_07430.
L-Rhamnose <=> L-Rhamnulose (R02437, EC 5.3.1.14). Catalysed by L-rhamnose isomerase / sugar isomerase: APS56_00640.
L-Rhamnulose 1-phosphate <=> (S)-Lactaldehyde + Glycerone phosphate. L-Rhamnulose 1-phosphate <=> Glycerone phosphate + (S)-Lactaldehyde (R02263, EC 4.1.2.19). Catalysed by rhamnulose-1-phosphate aldolase: APS56_15055.
(S)-Lactaldehyde <=> (S)-Lactate. (S)-Lactaldehyde + NAD+ + H2O <=> (S)-Lactate + NADH + H+ (R01446, EC 1.2.1.22). Catalysed by lactaldehyde dehydrogenase / glycolaldehyde dehydrogenase: APS56_15045.
LL-2,6-Diaminoheptanedioate <=> meso-2,6-Diaminoheptanedioate (R02735, EC 5.1.1.7). Catalysed by diaminopimelate epimerase: APS56_16270.
meso-2,6-Diaminoheptanedioate <=> L-Lysine. meso-2,6-Diaminoheptanedioate <=> L-Lysine + CO2 (R00451, EC 4.1.1.20). Catalysed by diaminopimelate decarboxylase: APS56_04275.
L-Fucose <=> L-Fuculose (R03163, EC 5.3.1.25, 5.3.1.3). Catalysed by L-fucose/D-arabinose isomerase: fucI (APS56_15060).
L-Fuculose 1-phosphate <=> (S)-Lactaldehyde + Glycerone phosphate. L-Fuculose 1-phosphate <=> Glycerone phosphate + (S)-Lactaldehyde (R02262, EC 4.1.2.17). Catalysed by L-fuculose-phosphate aldolase: APS56_00650.
D-Allose 6-phosphate <=> D-Allulose 6-phosphate (R09030, EC 5.3.1.6). Catalysed by ribose 5-phosphate isomerase B: APS56_10965.
3-Hydroxy-3-(4-methylpent-3-en-1-yl)glutaryl-CoA <=> 7-Methyl-3-oxo-6-octenoyl-CoA. 3-Hydroxy-3-(4-methylpent-3-en-1-yl)glutaryl-CoA <=> 7-Methyl-3-oxo-6-octenoyl-CoA + Acetate (R08090, EC 4.1.3.4). Catalysed by hydroxymethylglutaryl-CoA lyase: APS56_04530.
7-Methyl-3-oxo-6-octenoyl-CoA <=> 5-Methylhex-4-enoyl-CoA + Acetyl-CoA. 7-Methyl-3-oxo-6-octenoyl-CoA + CoA <=> 5-Methylhex-4-enoyl-CoA + Acetyl-CoA (R08091, EC 2.3.1.16). Catalysed by acetyl-CoA acyltransferase: APS56_07800.
5-Methyl-3-oxo-4-hexenoyl-CoA <=> 3-Methylcrotonyl-CoA. 5-Methyl-3-oxo-4-hexenoyl-CoA + CoA <=> 3-Methylcrotonyl-CoA + Acetyl-CoA (R08095, EC 2.3.1.16). Catalysed by acetyl-CoA acyltransferase: APS56_07800.
O-Phospho-L-serine <=> 3-Phosphonooxypyruvate. O-Phospho-L-serine + 2-Oxoglutarate <=> 3-Phosphonooxypyruvate + L-Glutamate (R04173, EC 2.6.1.52). Catalysed by phosphoserine aminotransferase: APS56_00695.
2,3,4,5-Tetrahydrodipicolinate <=> (2S,4S)-4-Hydroxy-2,3,4,5-tetrahydrodipicolinate. 2,3,4,5-Tetrahydrodipicolinate + NAD+ + H2O <=> (2S,4S)-4-Hydroxy-2,3,4,5-tetrahydrodipicolinate + NADH + H+ (R04198, EC 1.17.1.8). Catalysed by 4-hydroxy-tetrahydrodipicolinate reductase: APS56_14485.
2,3,4,5-Tetrahydrodipicolinate <=> (2S,4S)-4-Hydroxy-2,3,4,5-tetrahydrodipicolinate. 2,3,4,5-Tetrahydrodipicolinate + NADP+ + H2O <=> (2S,4S)-4-Hydroxy-2,3,4,5-tetrahydrodipicolinate + NADPH + H+ (R04199, EC 1.17.1.8). Catalysed by 4-hydroxy-tetrahydrodipicolinate reductase: APS56_14485.
2,3,4,5-Tetrahydrodipicolinate <=> N-Succinyl-2-L-amino-6-oxoheptanedioate. Succinyl-CoA + 2,3,4,5-Tetrahydrodipicolinate + H2O <=> CoA + N-Succinyl-2-L-amino-6-oxoheptanedioate (R04365, EC 2.3.1.117). Catalysed by 2,3,4,5-tetrahydropyridine-2,6-dicarboxylate N-succinyltransferase: APS56_04180.
N-Succinyl-LL-2,6-diaminoheptanedioate <=> N-Succinyl-2-L-amino-6-oxoheptanedioate. N-Succinyl-LL-2,6-diaminoheptanedioate + 2-Oxoglutarate <=> N-Succinyl-2-L-amino-6-oxoheptanedioate + L-Glutamate (R04475, EC 2.6.1.17). Catalysed by acetylornithine/N-succinyldiaminopimelate aminotransferase: APS56_03965, APS56_07495.
Chloroacetaldehyde <=> Chloroacetic acid. Chloroacetaldehyde + NAD+ + H2O <=> Chloroacetic acid + NADH + H+ (R05286, EC 1.2.1.3). Catalysed by aldehyde dehydrogenase (NAD+): APS56_15400.
Chloroacetic acid <=> Glycolate. Chloroacetic acid + H2O <=> Glycolate + Hydrochloric acid (R05287, EC 3.8.1.2). Catalysed by 2-haloacid dehalogenase: APS56_07755.
trans-3-Chloroallyl aldehyde <=> trans-3-Chloroacrylic acid. trans-3-Chloroallyl aldehyde + H2O <=> trans-3-Chloroacrylic acid + 2 H+ (R05237, EC 1.2.1.3). Catalysed by aldehyde dehydrogenase (NAD+): APS56_15400.
cis-3-Chloroallyl aldehyde <=> cis-3-Chloroacrylic acid. cis-3-Chloroallyl aldehyde + H2O <=> cis-3-Chloroacrylic acid + 2 H+ (R05238, EC 1.2.1.3). Catalysed by aldehyde dehydrogenase (NAD+): APS56_15400.
Benzoylacetyl-CoA <=> Benzoyl-CoA. Benzoylacetyl-CoA + CoA <=> Benzoyl-CoA + Acetyl-CoA (R05506, EC 2.3.1.16). Catalysed by acetyl-CoA acyltransferase: APS56_07800.
D-Mannonate <=> 2-Dehydro-3-deoxy-D-gluconate. D-Mannonate <=> 2-Dehydro-3-deoxy-D-gluconate + H2O (R05606, EC 4.2.1.8). Catalysed by mannonate dehydratase: APS56_14985; mannonate dehydratase: APS56_15115.
L-Fucono-1,5-lactone <=> L-Fuconate. L-Fucono-1,5-lactone + H2O <=> L-Fuconate (R10689, EC 3.1.1.120). Catalysed by L-fucono-1,5-lactonase: APS56_05890.
1D-chiro-Inositol <=> 1-Keto-D-chiro-inositol. 1D-chiro-Inositol + NAD+ <=> 1-Keto-D-chiro-inositol + NADH + H+ (R09951, EC 1.1.1.369). Catalysed by myo-inositol 2-dehydrogenase / D-chiro-inositol 1-dehydrogenase: APS56_09555.
beta-L-Fucopyranose <=> L-Fucono-1,5-lactone. beta-L-Fucopyranose + NADP+ <=> L-Fucono-1,5-lactone + NADPH + H+ (R13105, EC 1.1.1.435). Catalysed by L-fucose dehydrogenase: APS56_05885.
3,24-Dioxocholest-4-en-26-oyl-CoA <=> 3-Oxochol-4-en-24-oyl-CoA. 3,24-Dioxocholest-4-en-26-oyl-CoA + CoA <=> 3-Oxochol-4-en-24-oyl-CoA + Propanoyl-CoA (R13467, EC 2.3.1.16). Catalysed by acetyl-CoA acyltransferase: APS56_07800.
3,22-Dioxochol-4-en-24-oyl-CoA <=> 3-Oxopregnene-20-carboxyl-CoA. 3,22-Dioxochol-4-en-24-oyl-CoA + CoA <=> 3-Oxopregnene-20-carboxyl-CoA + Acetyl-CoA (R13471, EC 2.3.1.16). Catalysed by acetyl-CoA acyltransferase: APS56_07800.
3-[(3aS,4S,5R,7aS)-5-Hydroxy-7a-methyl-1-oxooctahydro-1H-inden-4-yl]-3-oxopropanoyl-CoA <=> (3aS,4S,5R,7aS)-5-Hydroxy-7a-methyl-1-oxooctahydro-1H-indene-4-carboxyl-CoA + Acetyl-CoA. 3-[(3aS,4S,5R,7aS)-5-Hydroxy-7a-methyl-1-oxooctahydro-1H-inden-4-yl]-3-oxopropanoyl-CoA + CoA <=> (3aS,4S,5R,7aS)-5-Hydroxy-7a-methyl-1-oxooctahydro-1H-indene-4-carboxyl-CoA + Acetyl-CoA (R13479, EC 2.3.1.16). Catalysed by acetyl-CoA acyltransferase: APS56_07800.
9-Carboxy-6-methyl-3,7-dioxononanoyl-CoA <=> 7-Carboxy-4-methyl-5-oxoheptanoyl-CoA. 9-Carboxy-6-methyl-3,7-dioxononanoyl-CoA + CoA <=> 7-Carboxy-4-methyl-5-oxoheptanoyl-CoA + Acetyl-CoA (R13483, EC 2.3.1.16). Catalysed by acetyl-CoA acyltransferase: APS56_07800.

## Other genes on the map
APS56_00545: 5-keto-4-deoxyuronate isomerase [K01815; EC 5.3.1.17]
APS56_15135: transporter [K02431; EC 5.1.3.29]
APS56_15090: cupin [K26933; EC 4.2.99.25]
APS56_05875: L-fucose mutarotase [K29028; EC 5.1.3.29]

The pathway described above: Microbial metabolism in diverse environments - Pseudalgibacter alginicilyticus
KEGG pathway ahz01120
Class: Pathway map

## Modules complete in this genome
Pentose phosphate pathway, non-oxidative phase, fructose-6P => ribose-5P (M00007)
Assimilatory sulfate reduction, sulfate => H2S (M00176)
Galacturonate degradation, bacteria, galacturonate => pyruvate + glyceraldehyde-3P (M00631)
Phosphate acetyltransferase-acetate kinase pathway, acetyl-CoA => acetate (M00579)
CAM (Crassulacean acid metabolism), dark (M00168)

## Related pathways
Glycolysis / Gluconeogenesis; Citrate cycle (TCA cycle); Pentose phosphate pathway; Fructose and mannose metabolism; Ascorbate and aldarate metabolism; Purine metabolism; Glycine, serine and threonine metabolism; Lysine biosynthesis; Lysine degradation; Tyrosine metabolism; Phenylalanine metabolism; Chlorocyclohexane and chlorobenzene degradation; Benzoate degradation; Fluorobenzoate degradation; Inositol phosphate metabolism; Pyruvate metabolism; Toluene degradation; Chloroalkane and chloroalkene degradation; Glyoxylate and dicarboxylate metabolism; Methane metabolism; Vitamin B6 metabolism; Nicotinate and nicotinamide metabolism; Pinene, camphor and geraniol degradation; Nitrogen metabolism; Sulfur metabolism
